L-isoleucine biosynthesis V in an organism or community that the file does not name
Subsystem of C_difficile_630 (cumbof/muODE), a genome-scale metabolic model of an organism or community that the file does not name. It holds 7 reactions and 4 genes.

reaction | equation | compartment | EC | gene rule | PMID
Acetate:CoA ligase (AMP-forming) | ATP + CoA + Acetate → PPi + H+ + AMP + Acetyl-CoA | cytosol | 6.2.1.1 | - | -
ATP:acetate adenylyltransferase | ATP + Acetate → PPi + Acetyl adenylate | cytosol | 6.2.1.1 | - | -
acetyl adenylate:CoA acetyltransferase | CoA + Acetyl adenylate → H+ + AMP + Acetyl-CoA | cytosol | 6.2.1.1 | - | -
L-Leucine:2-oxoglutarate aminotransferase | 2-Oxoglutarate + L-Leucine ⇌ L-Glutamate + 4MOP | cytosol | 2.6.1.42 | - | -
L-Valine:2-oxoglutarate aminotransferase | 2-Oxoglutarate + L-Valine ⇌ L-Glutamate + 3-Methyl-2-oxobutanoate | cytosol | 2.6.1.42 | - | -
L-Isoleucine:2-oxoglutarate aminotransferase | 2-Oxoglutarate + L-Isoleucine ⇌ L-Glutamate + 3MOP | cytosol | 2.6.1.42 | - | -
2-oxobutanoate:ferredoxin 2-oxidoreductase (CoA-propionylating) | CoA + 2-Oxobutyrate + 2 Oxidizedferredoxin → H+ + CO2 + Propionyl-CoA + 2 Reducedferredoxin | cytosol | 1.2.7.1 | (NC_009089_1_126 or NC_009089_1_2284 or NC_009089_1_2518) and NC_009089_1_127 | -

Genes: NC_009089_1_126, NC_009089_1_2284, NC_009089_1_2518, NC_009089_1_127